# Metabolic pathways - Strongylocentrotus purpuratus (purple sea urchin) (part 3 of 12)
KEGG pathway spu01100
Organism: Strongylocentrotus purpuratus (purple sea urchin) (Eukaryotes > Animals > other Deuterostomes > Echinoderms)
Projected from a reference pathway through KEGG orthologs, so not all of it need apply to this organism.

Deoxyribonucleotide biosynthesis, ADP/GDP/CDP/UDP => dATP/dGTP/dCTP/dUTP (module M00053, complete in this genome)
Step 2: dADP <=> dATP. ATP + dADP <=> ADP + dATP (R01137, EC 2.7.4.6). Catalysed by nucleoside-diphosphate kinase: 105438171, nme6 (583346), nme7 (590350), 594617; adenylate/nucleoside-diphosphate kinase: ak9 (588475).
Step 3: New starting compound: GDP <=> dGDP. dGDP + Thioredoxin disulfide + H2O <=> GDP + Thioredoxin (R02019, EC 1.17.4.1). Catalysed by ribonucleoside-diphosphate reductase subunit M1: rrm1; ribonucleoside-diphosphate reductase subunit M2: 577596, 594140.
Step 4: dGDP <=> dGTP. ATP + dGDP <=> ADP + dGTP (R01857, EC 2.7.4.6). Catalysed by nucleoside-diphosphate kinase: 105438171, nme6, nme7, 594617; adenylate/nucleoside-diphosphate kinase: ak9.
Step 5: New starting compound: CDP <=> dCDP. dCDP + Thioredoxin disulfide + H2O <=> Thioredoxin + CDP (R02024, EC 1.17.4.1). Catalysed by ribonucleoside-diphosphate reductase subunit M1: rrm1; ribonucleoside-diphosphate reductase subunit M2: 577596, 594140.
Step 6: dCDP <=> dCTP. ATP + dCDP <=> ADP + dCTP (R02326, EC 2.7.4.6). Catalysed by nucleoside-diphosphate kinase: 105438171, nme6, nme7, 594617; adenylate/nucleoside-diphosphate kinase: ak9.
Step 7: New starting compound: UDP <=> dUDP. dUDP + Thioredoxin disulfide + H2O <=> Thioredoxin + UDP (R02018, EC 1.17.4.1). Catalysed by ribonucleoside-diphosphate reductase subunit M1: rrm1; ribonucleoside-diphosphate reductase subunit M2: 577596, 594140.
Step 8: dUDP <=> dUTP. ATP + dUDP <=> ADP + dUTP (R02331, EC 2.7.4.6). Catalysed by nucleoside-diphosphate kinase: 105438171, nme6, nme7, 594617; adenylate/nucleoside-diphosphate kinase: ak9.

Glucuronate pathway (uronate pathway) (module M00014, complete in this genome)
Step 1: UDP-glucose <=> UDP-glucuronate. UDP-glucose + H2O + 2 NAD+ <=> UDP-glucuronate + 2 NADH + 2 H+ (R00286, EC 1.1.1.22). Catalysed by UDPglucose 6-dehydrogenase: ugdh (579664).
Step 2: UDP-glucuronate <=> beta-D-Glucuronoside. UDP-glucuronate + ROH <=> UDP + beta-D-Glucuronoside (R01383, EC 2.4.1.17). Catalysed by glucuronosyltransferase: 100888011, 100888948, 100889303, 100892045, 100892570, 100893231, 100893272, 100893671, 105439455, 105443756, 105444322, 105444861, 115917912, 115918426, 115918951, 115919873, 115920758, 115922271, 115924776, 115925289, 115926435, 115926442, 115926443, 115926445, 115926714, 115928711, 575220, 575738, 578573, 578623, 578628, 578924, 580284, 580789, 580846, 581741, 581792, 581841, 581857, 581862, 582057, 582390, 582456, 582820, 582989, 584438, 585947, 586804, 586865, 589187, 589827, 591053, 591823, 592078, 592305, 592931, 592958, 593427, 593640, 755955, 764059.
Step 3: beta-D-Glucuronoside <=> D-Glucuronate. H2O + beta-D-Glucuronoside <=> D-Glucuronate + Alcohol (R01478, EC 3.2.1.31). Catalysed by beta-glucuronidase: gusb (575689).
Step 4: D-Glucuronate <=> L-Gulonate. L-Gulonate + NADP+ <=> D-Glucuronate + NADPH + H+ (R01481, EC 1.1.1.2). Catalysed by alcohol dehydrogenase (NADP+): 587281.
Step 5: L-Gulonate <=> 3-Dehydro-L-gulonate. L-Gulonate + NAD+ <=> 3-Dehydro-L-gulonate + NADH + H+ (R02640, EC 1.1.1.45). Catalysed by L-gulonate 3-dehydrogenase: 115928294, 577306, 589657.
Step 6: 3-Dehydro-L-gulonate <=> L-Xylulose. Reaction R01905. No gene is listed for this step.
Step 7: L-Xylulose <=> Xylitol. Xylitol + NADP+ <=> L-Xylulose + NADPH + H+ (R01904, EC 1.1.1.10). Catalysed by L-xylulose reductase: 115926641, 591319.
Step 8: Xylitol <=> D-Xylulose. Xylitol + NAD+ <=> D-Xylulose + NADH + H+ (R01896, EC 1.1.1.14). Catalysed by L-iditol 2-dehydrogenase: 585198, sord (585570).
Step 9: D-Xylulose <=> D-Xylulose 5-phosphate. ATP + D-Xylulose <=> ADP + D-Xylulose 5-phosphate (R01639, EC 2.7.1.17). Catalysed by xylulokinase: xylb (589304).

Heparan sulfate degradation (module M00078, complete in this genome)
Step 1: Heparan sulfate <=> (GlcA)2 (GlcN)1 (GlcNAc)1 (LIdoA)1 (S)4. Heparan sulfate + H2O <=> Heparan sulfate + G13034 (R07811, EC 3.2.1.166). Catalysed by heparanase: 586860, 763558.
Step 2: (GlcA)2 (GlcN)1 (GlcNAc)1 (LIdoA)1 (S)4 <=> (GlcA)2 (GlcN)1 (GlcNAc)1 (LIdoA)1 (S)3. G13034 + H2O <=> G13035 + Sulfate (R07812, EC 3.1.6.13). Catalysed by iduronate 2-sulfatase: 100892602, 100892667, 115918435, 115922305, 579992, 584730, 587680, 588607, 588631.
Step 3: (GlcA)2 (GlcN)1 (GlcNAc)1 (LIdoA)1 (S)3 <=> (GlcA)2 (GlcN)1 (GlcNAc)1 (S)3. G13035 + H2O <=> G13036 + L-Iduronic acid (R07813, EC 3.2.1.76). Catalysed by L-iduronidase: 115924180, 592184.
Step 4: (GlcA)2 (GlcN)1 (GlcNAc)1 (S)3 <=> (GlcA)2 (GlcN)1 (GlcNAc)1 (S)2. G13036 + H2O <=> G13037 + Sulfate (R07814, EC 3.10.1.1). Catalysed by N-sulfoglucosamine sulfohydrolase: 115923568, 589739, sgsh (592189).
Step 5: (GlcA)2 (GlcN)1 (GlcNAc)1 (S)2 <=> (GlcA)2 (GlcNAc)2 (S)2. Acetyl-CoA + G13037 <=> CoA + G13038 (R07815, EC 2.3.1.78). Catalysed by heparan-alpha-glucosaminide N-acetyltransferase: hgsnat (584064), 590342, 752871.
Step 6: (GlcA)2 (GlcNAc)2 (S)2 <=> (GlcA)2 (GlcNAc)1 (S)2. G13038 + H2O <=> G13039 + N-Acetyl-D-glucosamine (R07816, EC 3.2.1.50). Catalysed by alpha-N-acetylglucosaminidase: 100891543, 100893810, 115929153, 580105.
Step 7: (GlcA)2 (GlcNAc)1 (S)2 <=> (GlcA)2 (GlcNAc)1 (S)1. Reaction R07817. No gene is listed for this step.
Step 8: (GlcA)2 (GlcNAc)1 (S)1 <=> (GlcA)1 (GlcNAc)1 (S)1. G13040 + H2O <=> G09660 + D-Glucuronate (R07818, EC 3.2.1.31). Catalysed by beta-glucuronidase: gusb.
Step 9: (GlcA)1 (GlcNAc)1 (S)1 <=> (GlcA)1 (GlcNAc)1. G09660 + H2O <=> G02632 + Sulfate (R07819, EC 3.1.6.14). Catalysed by N-acetylglucosamine-6-sulfatase: gns (588183).

beta-Oxidation, peroxisome, VLCFA (module M00861, complete in this genome)
Step 1: (6Z,9Z,12Z,15Z,18Z,21Z)-Tetracosahexaenoyl-CoA => (2E,6Z,9Z,12Z,15Z,18Z,21Z)-Tetracosaheptaenoyl-CoA. (6Z,9Z,12Z,15Z,18Z,21Z)-Tetracosahexaenoyl-CoA + Oxygen <=> (2E,6Z,9Z,12Z,15Z,18Z,21Z)-Tetracosaheptaenoyl-CoA + Hydrogen peroxide (R07934, EC 1.3.3.6). Catalysed by acyl-CoA oxidase: acox1, 580036, 580903, 580963.
Step 2: (2E,6Z,9Z,12Z,15Z,18Z,21Z)-Tetracosaheptaenoyl-CoA => (3R,6Z,9Z,12Z,15Z,18Z,21Z)-3-Hydroxytetracosahexaenoyl-CoA. (3R,6Z,9Z,12Z,15Z,18Z,21Z)-3-Hydroxytetracosahexaenoyl-CoA <=> (2E,6Z,9Z,12Z,15Z,18Z,21Z)-Tetracosaheptaenoyl-CoA + H2O (R07935, EC 4.2.1.119). Catalysed by (3R)-3-hydroxyacyl-CoA dehydrogenase / 3a,7a,12a-trihydroxy-5b-cholest-24-enoyl-CoA hydratase / enoyl-CoA hydratase 2: 115918401, 581580.
Step 3: (3R,6Z,9Z,12Z,15Z,18Z,21Z)-3-Hydroxytetracosahexaenoyl-CoA => (6Z,9Z,12Z,15Z,18Z,21Z)-3-Oxotetracosahexaenoyl-CoA. (3R,6Z,9Z,12Z,15Z,18Z,21Z)-3-Hydroxytetracosahexaenoyl-CoA + NAD+ <=> (6Z,9Z,12Z,15Z,18Z,21Z)-3-Oxotetracosahexaenoyl-CoA + NADH + H+ (R07936, EC 1.1.1.-). Catalysed by (3R)-3-hydroxyacyl-CoA dehydrogenase / 3a,7a,12a-trihydroxy-5b-cholest-24-enoyl-CoA hydratase / enoyl-CoA hydratase 2: 115918401, 581580.
Step 4: (6Z,9Z,12Z,15Z,18Z,21Z)-3-Oxotetracosahexaenoyl-CoA => (4Z,7Z,10Z,13Z,16Z,19Z)-Docosahexaenoyl-CoA. (4Z,7Z,10Z,13Z,16Z,19Z)-Docosahexaenoyl-CoA + Acetyl-CoA <=> CoA + (6Z,9Z,12Z,15Z,18Z,21Z)-3-Oxotetracosahexaenoyl-CoA (R07937, EC 2.3.1.16, 2.3.1.176). Catalysed by acetyl-CoA acyltransferase 1: 115918115, 587557; sterol carrier protein 2: 100893445, 115918990, 576367.
Step 5: New starting compound: (6Z,9Z,12Z,15Z,18Z)-Tetracosapentaenoyl-CoA => (2E,6Z,9Z,12Z,15Z,18Z)-Tetracosahexaenoyl-CoA. (6Z,9Z,12Z,15Z,18Z)-Tetracosapentaenoyl-CoA + Oxygen <=> (2E,6Z,9Z,12Z,15Z,18Z)-Tetracosahexaenoyl-CoA + Hydrogen peroxide (R07950, EC 1.3.3.6). Catalysed by acyl-CoA oxidase: acox1, 580036, 580903, 580963.
Step 6: (2E,6Z,9Z,12Z,15Z,18Z)-Tetracosahexaenoyl-CoA => (3R,6Z,9Z,12Z,15Z,18Z)-3-Hydroxytetracosapentaenoyl-CoA. (3R,6Z,9Z,12Z,15Z,18Z)-3-Hydroxytetracosapentaenoyl-CoA <=> (2E,6Z,9Z,12Z,15Z,18Z)-Tetracosahexaenoyl-CoA + H2O (R07951, EC 4.2.1.119). Catalysed by (3R)-3-hydroxyacyl-CoA dehydrogenase / 3a,7a,12a-trihydroxy-5b-cholest-24-enoyl-CoA hydratase / enoyl-CoA hydratase 2: 115918401, 581580.
Step 7: (3R,6Z,9Z,12Z,15Z,18Z)-3-Hydroxytetracosapentaenoyl-CoA => (6Z,9Z,12Z,15Z,18Z)-3-Oxotetracosapentaenoyl-CoA. (3R,6Z,9Z,12Z,15Z,18Z)-3-Hydroxytetracosapentaenoyl-CoA + NAD+ <=> (6Z,9Z,12Z,15Z,18Z)-3-Oxotetracosapentaenoyl-CoA + NADH + H+ (R07952, EC 1.1.1.-). Catalysed by (3R)-3-hydroxyacyl-CoA dehydrogenase / 3a,7a,12a-trihydroxy-5b-cholest-24-enoyl-CoA hydratase / enoyl-CoA hydratase 2: 115918401, 581580.
Step 8: (6Z,9Z,12Z,15Z,18Z)-3-Oxotetracosapentaenoyl-CoA => (4Z,7Z,10Z,13Z,16Z)-Docosapentaenoyl-CoA. (4Z,7Z,10Z,13Z,16Z)-Docosapentaenoyl-CoA + Acetyl-CoA <=> CoA + (6Z,9Z,12Z,15Z,18Z)-3-Oxotetracosapentaenoyl-CoA (R07953, EC 2.3.1.16, 2.3.1.176). Catalysed by acetyl-CoA acyltransferase 1: 115918115, 587557; sterol carrier protein 2: 100893445, 115918990, 576367.

Heme biosynthesis, animals and fungi, glycine => heme (module M00868, complete in this genome)
Step 1: Glycine <=> 5-Aminolevulinate. Succinyl-CoA + Glycine <=> 5-Aminolevulinate + CoA + CO2 (R00830, EC 2.3.1.37). Catalysed by 5-aminolevulinate synthase: 588142.
Step 2: 5-Aminolevulinate <=> Porphobilinogen. 2 5-Aminolevulinate <=> Porphobilinogen + 2 H2O (R00036, EC 4.2.1.24). Catalysed by porphobilinogen synthase: alad (577020).
Step 3: Porphobilinogen <=> Hydroxymethylbilane. 4 Porphobilinogen + H2O <=> Hydroxymethylbilane + 4 Ammonia (R00084, EC 2.5.1.61). Catalysed by hydroxymethylbilane synthase: hmbs (575537).
Step 4: Hydroxymethylbilane <=> Uroporphyrinogen III. Hydroxymethylbilane <=> Uroporphyrinogen III + H2O (R03165, EC 4.2.1.75). Catalysed by uroporphyrinogen-III synthase: 115918631, 586365.
Step 5: Uroporphyrinogen III <=> Coproporphyrinogen III. Uroporphyrinogen III <=> Coproporphyrinogen III + 4 CO2 (R03197, EC 4.1.1.37). Catalysed by uroporphyrinogen decarboxylase: urod (579081).
Step 6: Coproporphyrinogen III <=> Protoporphyrinogen IX. Coproporphyrinogen III + Oxygen <=> Protoporphyrinogen IX + 2 CO2 + 2 H2O (R03220, EC 1.3.3.3). Catalysed by coproporphyrinogen III oxidase: cpox (580851).
Step 7: Protoporphyrinogen IX <=> Protoporphyrin. Protoporphyrinogen IX + 3 Oxygen <=> Protoporphyrin + 3 Hydrogen peroxide (R03222, EC 1.3.3.4). Catalysed by protoporphyrinogen/coproporphyrinogen III oxidase: ppox (577339).
Step 8: Protoporphyrin <=> Heme. Protoporphyrin + Fe2+ <=> Heme + 2 H+ (R00310, EC 4.98.1.1). Catalysed by protoporphyrin/coproporphyrin ferrochelatase: fech (582724).

NAD biosynthesis, tryptophan => quinolinate => NAD (module M00912, complete in this genome)
Step 1: L-Tryptophan <=> L-Formylkynurenine. L-Tryptophan + Oxygen <=> L-Formylkynurenine (R00678, EC 1.13.11.11, 1.13.11.52). Catalysed by tryptophan 2,3-dioxygenase: 115927664, 589461, tdo2 (593764); indoleamine 2,3-dioxygenase: 100893352, 577419, 754565.
Step 2: L-Formylkynurenine <=> L-Kynurenine. L-Formylkynurenine + H2O <=> Formate + L-Kynurenine (R01959, EC 3.5.1.9). Catalysed by arylformamidase: 100893038, 115929317, 752252.
Step 3: L-Kynurenine <=> 3-Hydroxy-L-kynurenine. L-Kynurenine + Oxygen + NADPH + H+ <=> 3-Hydroxy-L-kynurenine + NADP+ + H2O (R01960, EC 1.14.13.9). Catalysed by kynurenine 3-monooxygenase: kmo (592365).
Step 4: 3-Hydroxy-L-kynurenine <=> 3-Hydroxyanthranilate. 3-Hydroxy-L-kynurenine + H2O <=> 3-Hydroxyanthranilate + L-Alanine (R02668, EC 3.7.1.3). Catalysed by kynureninase: kynu (754267).
Step 5: 3-Hydroxyanthranilate <=> 2-Amino-3-carboxymuconate semialdehyde. 3-Hydroxyanthranilate + Oxygen <=> 2-Amino-3-carboxymuconate semialdehyde (R02665, EC 1.13.11.6). Catalysed by 3-hydroxyanthranilate 3,4-dioxygenase: haao (582154).
Step 6: 2-Amino-3-carboxymuconate semialdehyde <=> Quinolinate. Quinolinate + H2O <=> 2-Amino-3-carboxymuconate semialdehyde (R04293). Non-enzymatic.
Step 7: Quinolinate <=> Nicotinate D-ribonucleotide. Nicotinate D-ribonucleotide + Diphosphate + CO2 <=> Quinolinate + 5-Phospho-alpha-D-ribose 1-diphosphate (R03348, EC 2.4.2.19). Catalysed by nicotinate-nucleotide pyrophosphorylase (carboxylating): qprt (765026).
Step 8: Nicotinate D-ribonucleotide <=> Deamino-NAD+. ATP + Nicotinate D-ribonucleotide <=> Diphosphate + Deamino-NAD+ (R03005, EC 2.7.7.1, 2.7.7.18). Catalysed by nicotinamide mononucleotide adenylyltransferase: nmnat1 (577778).
Step 9: Deamino-NAD+ <=> NAD+. ATP + Deamino-NAD+ + L-Glutamine + H2O <=> AMP + Diphosphate + NAD+ + L-Glutamate (R00257, EC 6.3.5.1). Catalysed by NAD+ synthase (glutamine-hydrolysing): 115924960, 575432.

Ubiquinone biosynthesis, eukaryotes, 4-hydroxybenzoate + polyprenyl-PP => ubiquinone (module M00128, complete in this genome)
Step 1: 4-Hydroxybenzoate + all-trans-Polyprenyl diphosphate <=> 4-Hydroxy-3-polyprenylbenzoate. all-trans-Polyprenyl diphosphate + 4-Hydroxybenzoate <=> 4-Hydroxy-3-polyprenylbenzoate + Diphosphate (R05000, EC 2.5.1.39). Catalysed by 4-hydroxybenzoate polyprenyltransferase: coq2 (587948).
Step 2: 4-Hydroxy-3-polyprenylbenzoate <=> 3,4-Dihydroxy-5-polyprenylbenzoate. 4-Hydroxy-3-polyprenylbenzoate + 2 Reduced [2Fe-2S] ferredoxin + Oxygen + 2 H+ <=> 3,4-Dihydroxy-5-polyprenylbenzoate + 2 Oxidized [2Fe-2S] ferredoxin + H2O (R08770, EC 1.14.15.45). Catalysed by 4-hydroxy-3-polyprenylbenzoate 5-hydroxylase / 2-methoxy-6-polyprenylphenol 4-hydroxylase: coq6 (576995).
Step 3: 3,4-Dihydroxy-5-polyprenylbenzoate <=> 3-Methoxy-4-hydroxy-5-polyprenylbenzoate. 3,4-Dihydroxy-5-polyprenylbenzoate + S-Adenosyl-L-methionine <=> 3-Methoxy-4-hydroxy-5-polyprenylbenzoate + S-Adenosyl-L-homocysteine (R08771, EC 2.1.1.114). Catalysed by polyprenyldihydroxybenzoate methyltransferase / 3-demethylubiquinol 3-O-methyltransferase: coq3 (585619).
Step 4: 3-Methoxy-4-hydroxy-5-polyprenylbenzoate <=> 2-Polyprenyl-6-methoxyphenol. 3-Methoxy-4-hydroxy-5-polyprenylbenzoate <=> 2-Polyprenyl-6-methoxyphenol + CO2 (R08772, EC 4.1.1.130). Catalysed by 4-hydroxy-3-methoxy-5-polyprenylbenzoate decarboxylase: coq4 (756273).
Step 5: 2-Polyprenyl-6-methoxyphenol <=> 2-Methoxy-6-all-trans-polyprenyl-1,4-benzoquinol. 2-Polyprenyl-6-methoxyphenol + 2 Reduced [2Fe-2S] ferredoxin + Oxygen + 2 H+ <=> 2-Methoxy-6-all-trans-polyprenyl-1,4-benzoquinol + 2 Oxidized [2Fe-2S] ferredoxin + H2O (R13426, EC 1.14.15.46). Catalysed by 4-hydroxy-3-polyprenylbenzoate 5-hydroxylase / 2-methoxy-6-polyprenylphenol 4-hydroxylase: coq6.
Step 6: 2-Methoxy-6-all-trans-polyprenyl-1,4-benzoquinol <=> 5-Methoxy-2-methyl-3-(all-trans-polyprenyl)benzene-1,4-diol. S-Adenosyl-L-methionine + 2-Methoxy-6-all-trans-polyprenyl-1,4-benzoquinol <=> S-Adenosyl-L-homocysteine + 5-Methoxy-2-methyl-3-(all-trans-polyprenyl)benzene-1,4-diol (R09737, EC 2.1.1.201). Catalysed by 2-methoxy-6-polyprenyl-1,4-benzoquinol methylase: 579985, 585972.
Step 7: 5-Methoxy-2-methyl-3-(all-trans-polyprenyl)benzene-1,4-diol => 2-Polyprenyl-3-methyl-6-methoxy-1,4-benzoquinone. Reaction R13456. No gene is listed for this step.
Step 8: 2-Polyprenyl-3-methyl-6-methoxy-1,4-benzoquinone <=> 2-Polyprenyl-3-methyl-5-hydroxy-6-methoxy-1,4-benzoquinone. 2-Polyprenyl-3-methyl-6-methoxy-1,4-benzoquinone + NADH + Oxygen <=> 2-Polyprenyl-3-methyl-5-hydroxy-6-methoxy-1,4-benzoquinone + NAD+ + H2O (R13408, EC 1.14.13.253). Catalysed by 3-demethoxyubiquinone 3-hydroxylase (NADH): coq7 (582622).
Step 9: 2-Polyprenyl-3-methyl-5-hydroxy-6-methoxy-1,4-benzoquinone <=> Ubiquinone. 2-Polyprenyl-3-methyl-5-hydroxy-6-methoxy-1,4-benzoquinone + S-Adenosyl-L-methionine <=> Ubiquinone + S-Adenosyl-L-homocysteine (R08781, EC 2.1.1.64). Catalysed by polyprenyldihydroxybenzoate methyltransferase / 3-demethylubiquinol 3-O-methyltransferase: coq3.

Ascorbate biosynthesis, animals, glucose-1P => ascorbate (module M00129, complete in this genome)
Step 1: D-Glucose 1-phosphate <=> UDP-glucose. UTP + D-Glucose 1-phosphate <=> Diphosphate + UDP-glucose (R00289, EC 2.7.7.9). Catalysed by UTP--glucose-1-phosphate uridylyltransferase: ugp2 (576855).
Step 2: UDP-glucose <=> UDP-glucuronate. Reaction R00286 (ugdh), as in step 1 of module M00014.
Step 3: UDP-glucuronate <=> beta-D-Glucuronoside. Reaction R01383 (100888011, 100888948, 100889303, 100892045, 100892570, 100893231, 100893272, 100893671, 105439455, 105443756, 105444322, 105444861, 115917912, 115918426, 115918951, 115919873, 115920758, 115922271, 115924776, 115925289, 115926435, 115926442, 115926443, 115926445, 115926714, 115928711, 575220, 575738, 578573, 578623, 578628, 578924, 580284, 580789, 580846, 581741, 581792, 581841, 581857, 581862, 582057, 582390, 582456, 582820, 582989, 584438, 585947, 586804, 586865, 589187, 589827, 591053, 591823, 592078, 592305, 592931, 592958, 593427, 593640, 755955, 764059), as in step 2 of module M00014.
Step 4: beta-D-Glucuronoside <=> D-Glucuronate. Reaction R01478 (gusb), as in step 3 of module M00014.
Step 5: D-Glucuronate <=> L-Gulonate. Reaction R01481 (587281), as in step 4 of module M00014.
Step 6: L-Gulonate <=> L-Gulono-1,4-lactone. L-Gulono-1,4-lactone + H2O <=> L-Gulonate (R02933, EC 3.1.1.17). Catalysed by gluconolactonase: 575038, 754557.
Step 7: L-Gulono-1,4-lactone => Ascorbate. L-Gulono-1,4-lactone + Oxygen <=> L-xylo-Hexulonolactone + Hydrogen peroxide (R03184, EC 1.1.3.8). Catalysed by L-gulonolactone oxidase: 100888205, 115917982, 764246. Then: Ascorbate <=> L-xylo-Hexulonolactone (R00647). Non-enzymatic. Alternatively: L-Gulono-1,4-lactone + Oxygen <=> Ascorbate + Hydrogen peroxide (R10053, EC 1.1.3.8). Catalysed by L-gulonolactone oxidase: 100888205, 115917982, 764246.

Tryptophan metabolism, tryptophan => kynurenine => 2-aminomuconate (module M00038, complete in this genome)
Step 1: L-Tryptophan <=> L-Formylkynurenine. Reaction R00678 (115927664, 589461, tdo2, 100893352, 577419, 754565), as in step 1 of module M00912.
Step 2: L-Formylkynurenine <=> L-Kynurenine. Reaction R01959 (100893038, 115929317, 752252), as in step 2 of module M00912.
Step 3: L-Kynurenine <=> 3-Hydroxy-L-kynurenine. Reaction R01960 (kmo), as in step 3 of module M00912.
Step 4: 3-Hydroxy-L-kynurenine <=> 3-Hydroxyanthranilate. Reaction R02668 (kynu), as in step 4 of module M00912.
Step 5: 3-Hydroxyanthranilate <=> 2-Amino-3-carboxymuconate semialdehyde. Reaction R02665 (haao), as in step 5 of module M00912.
Step 6: 2-Amino-3-carboxymuconate semialdehyde <=> 2-Aminomuconate semialdehyde. 2-Amino-3-carboxymuconate semialdehyde <=> 2-Aminomuconate semialdehyde + CO2 (R04323, EC 4.1.1.45). Catalysed by aminocarboxymuconate-semialdehyde decarboxylase: 115926101, 115926819.
Step 7: 2-Aminomuconate semialdehyde <=> 2-Aminomuconate. 2-Aminomuconate semialdehyde + NAD+ + H2O <=> 2-Aminomuconate + H+ + NADH (R03889, EC 1.2.1.32). Catalysed by aminomuconate-semialdehyde dehydrogenase: aldh8a1 (583530).

C5 isoprenoid biosynthesis, mevalonate pathway (module M00095, complete in this genome)
Step 1: Acetyl-CoA <=> Acetoacetyl-CoA. Reaction R00238 (115927929, 115928354, 579089, acat1, 763037, 115927202, 588288, hadhb, 115918115, 587557), as in step 28 of module M00087.
Step 2: Acetoacetyl-CoA + Acetyl-CoA <=> (S)-3-Hydroxy-3-methylglutaryl-CoA. (S)-3-Hydroxy-3-methylglutaryl-CoA + CoA <=> Acetyl-CoA + H2O + Acetoacetyl-CoA (R01978, EC 2.3.3.10). Catalysed by hydroxymethylglutaryl-CoA synthase: hmgcs1 (578259).
Step 3: (S)-3-Hydroxy-3-methylglutaryl-CoA <=> (R)-Mevalonate. (R)-Mevalonate + CoA + 2 NADP+ <=> (S)-3-Hydroxy-3-methylglutaryl-CoA + 2 NADPH + 2 H+ (R02082, EC 1.1.1.34). Catalysed by hydroxymethylglutaryl-CoA reductase (NADPH): hmgcr (373355).
Step 4: (R)-Mevalonate <=> (R)-5-Phosphomevalonate. ATP + (R)-Mevalonate <=> ADP + (R)-5-Phosphomevalonate (R02245, EC 2.7.1.36). Catalysed by mevalonate kinase: mvk (589139).
Step 5: (R)-5-Phosphomevalonate <=> (R)-5-Diphosphomevalonate. ATP + (R)-5-Phosphomevalonate <=> ADP + (R)-5-Diphosphomevalonate (R03245, EC 2.7.4.2). Catalysed by phosphomevalonate kinase: pmvk (100890384), 115922376.
Step 6: (R)-5-Diphosphomevalonate <=> Isopentenyl diphosphate. ATP + (R)-5-Diphosphomevalonate <=> ADP + Orthophosphate + Isopentenyl diphosphate + CO2 (R01121, EC 4.1.1.33). Catalysed by diphosphomevalonate decarboxylase: mvd (764382).
Step 7: Isopentenyl diphosphate <=> Dimethylallyl diphosphate (R01123, EC 5.3.3.2). Catalysed by isopentenyl-diphosphate Delta-isomerase: 586184.

Purine degradation, xanthine => urea (module M00546, complete in this genome)
Step 1: Xanthine <=> Urate. Reaction R02103 (115918813, 576712, 585597, xdh, 756453), as in step 7 of module M00958. Alternatively: Reaction R02107 (115918813, 576712, 585597, xdh, 756453), as in step 7 of module M00958.
Step 2: Urate <=> 5-Hydroxyisourate. Urate + Oxygen + H2O <=> 5-Hydroxyisourate + Hydrogen peroxide (R02106, EC 1.7.3.3). Catalysed by urate oxidase: 588974.
Step 3: 5-Hydroxyisourate <=> 5-Hydroxy-2-oxo-4-ureido-2,5-dihydro-1H-imidazole-5-carboxylate. 5-Hydroxyisourate + H2O <=> 5-Hydroxy-2-oxo-4-ureido-2,5-dihydro-1H-imidazole-5-carboxylate (R06601, EC 3.5.2.17). Catalysed by 5-hydroxyisourate hydrolase: 589020.
Step 4: 5-Hydroxy-2-oxo-4-ureido-2,5-dihydro-1H-imidazole-5-carboxylate <=> (S)-Allantoin. 5-Hydroxy-2-oxo-4-ureido-2,5-dihydro-1H-imidazole-5-carboxylate <=> (S)-Allantoin + CO2 (R06604, EC 4.1.1.97). Catalysed by 2-oxo-4-hydroxy-4-carboxy-5-ureidoimidazoline decarboxylase: urad (752107).
Step 5: (S)-Allantoin <=> Allantoate. (S)-Allantoin + H2O <=> Allantoate (R02425, EC 3.5.2.5). Catalysed by allantoinase: 105446769, 577905.
Step 6: Allantoate <=> Urea. Allantoate + H2O <=> (S)-Ureidoglycolate + Urea (R02422, EC 3.5.3.4). Catalysed by allantoicase: allc (576479).

Pyrimidine degradation, uracil => beta-alanine, thymine => 3-aminoisobutanoate (module M00046, complete in this genome)
Step 1: Uracil <=> 5,6-Dihydrouracil. 5,6-Dihydrouracil + NADP+ <=> Uracil + NADPH + H+ (R00978, EC 1.3.1.2). Catalysed by dihydropyrimidine dehydrogenase (NADP+): dpyd (575768).
Step 2: 5,6-Dihydrouracil <=> 3-Ureidopropionate. 5,6-Dihydrouracil + H2O <=> 3-Ureidopropionate (R02269, EC 3.5.2.2). Catalysed by dihydropyrimidinase: 115918887, 579662.
Step 3: 3-Ureidopropionate <=> beta-Alanine. 3-Ureidopropionate + H2O <=> beta-Alanine + CO2 + Ammonia (R00905, EC 3.5.1.6). Catalysed by beta-ureidopropionase: upb1 (585985).
Step 4: New starting compound: Thymine <=> (R)-5,6-Dihydrothymine. (R)-5,6-Dihydrothymine + NADP+ <=> Thymine + NADPH + H+ (R01415, EC 1.3.1.2). Catalysed by dihydropyrimidine dehydrogenase (NADP+): dpyd.
Step 5: (R)-5,6-Dihydrothymine <=> (R)-3-Ureidoisobutyrate. (R)-5,6-Dihydrothymine + H2O <=> (R)-3-Ureidoisobutyrate (R03055, EC 3.5.2.2). Catalysed by dihydropyrimidinase: 115918887, 579662.
Step 6: (R)-3-Ureidoisobutyrate <=> (R)-3-Amino-2-methylpropanoate. (R)-3-Ureidoisobutyrate + H2O <=> (R)-3-Amino-2-methylpropanoate + CO2 + Ammonia (R04666, EC 3.5.1.6). Catalysed by beta-ureidopropionase: upb1.

Tetrahydrobiopterin biosynthesis, GTP => BH4 (module M00842, complete in this genome)
Step 1: GTP <=> Formamidopyrimidine nucleoside triphosphate. GTP + H2O <=> Formamidopyrimidine nucleoside triphosphate (R00428, EC 3.5.4.16). Catalysed by GTP cyclohydrolase IA: 115927655, 580182, gch1 (583737).
Step 2: Formamidopyrimidine nucleoside triphosphate <=> 2,5-Diaminopyrimidine nucleoside triphosphate. Formamidopyrimidine nucleoside triphosphate + H2O <=> 2,5-Diaminopyrimidine nucleoside triphosphate + Formate (R05046, EC 3.5.4.16). Catalysed by GTP cyclohydrolase IA: 115927655, 580182, gch1.
Step 3: 2,5-Diaminopyrimidine nucleoside triphosphate <=> 2,5-Diamino-6-(5'-triphosphoryl-3',4'-trihydroxy-2'-oxopentyl)-amino-4-oxopyrimidine (R05048, EC 3.5.4.16). Catalysed by GTP cyclohydrolase IA: 115927655, 580182, gch1.
Step 4: 2,5-Diamino-6-(5'-triphosphoryl-3',4'-trihydroxy-2'-oxopentyl)-amino-4-oxopyrimidine <=> 7,8-Dihydroneopterin 3'-triphosphate. 7,8-Dihydroneopterin 3'-triphosphate + H2O <=> 2,5-Diamino-6-(5'-triphosphoryl-3',4'-trihydroxy-2'-oxopentyl)-amino-4-oxopyrimidine (R04639, EC 3.5.4.16). Catalysed by GTP cyclohydrolase IA: 115927655, 580182, gch1.
Step 5: 7,8-Dihydroneopterin 3'-triphosphate <=> 6-Pyruvoyltetrahydropterin. 7,8-Dihydroneopterin 3'-triphosphate <=> 6-Pyruvoyltetrahydropterin + Triphosphate (R04286, EC 4.2.3.12). Catalysed by 6-pyruvoyltetrahydropterin/6-carboxytetrahydropterin synthase: pts (590962).
Step 6: 6-Pyruvoyltetrahydropterin <=> Tetrahydrobiopterin. Tetrahydrobiopterin + 2 NADP+ <=> 6-Pyruvoyltetrahydropterin + 2 NADPH + 2 H+ (R08208, EC 1.1.1.153). Catalysed by sepiapterin reductase: 577750, 578162, 584912.

Pyrimidine deoxyribonucleotide biosynthesis, UDP => dTTP (module M00938, complete in this genome)
Step 1: UDP <=> dUDP. Reaction R02018 (rrm1, 577596, 594140), as in step 7 of module M00053.
Step 2: dUDP <=> dUTP. Reaction R02331 (105438171, nme6, nme7, 594617, ak9), as in step 8 of module M00053.
Step 3: dUTP <=> dUMP. dUTP + H2O <=> dUMP + Diphosphate (R02100, EC 3.6.1.23). Catalysed by dUTP diphosphatase: 115919171, 574856.
Step 4: dUMP <=> dTMP. dUMP + 5,10-Methylenetetrahydrofolate <=> Dihydrofolate + dTMP (R02101, EC 2.1.1.45). Catalysed by thymidylate synthase: tyms (593137).
Step 5: dTMP <=> dTDP. ATP + dTMP <=> ADP + dTDP (R02094, EC 2.7.4.9). Catalysed by dTMP kinase: dtymk (584731).
Step 6: dTDP <=> dTTP. ATP + dTDP <=> ADP + dTTP (R02093, EC 2.7.4.6). Catalysed by nucleoside-diphosphate kinase: 105438171, nme6, nme7, 594617; adenylate/nucleoside-diphosphate kinase: ak9.

CMP-Neu5Ac/Neu5Gc biosynthesis, animals, UDP-GlcNAc => CMP-Neu5Ac => CMP-Neu5Gc (module M00955, complete in this genome)
Step 1: UDP-N-acetyl-alpha-D-glucosamine <=> N-Acetyl-D-mannosamine. UDP-N-acetyl-alpha-D-glucosamine + H2O <=> N-Acetyl-D-mannosamine + UDP (R00414, EC 3.2.1.183). Catalysed by bifunctional UDP-N-acetylglucosamine 2-epimerase / N-acetylmannosamine kinase: gne (590539).
Step 2: N-Acetyl-D-mannosamine <=> N-Acetyl-D-mannosamine 6-phosphate. ATP + N-Acetyl-D-mannosamine <=> ADP + N-Acetyl-D-mannosamine 6-phosphate (R02705, EC 2.7.1.60). Catalysed by bifunctional UDP-N-acetylglucosamine 2-epimerase / N-acetylmannosamine kinase: gne.
Step 3: N-Acetyl-D-mannosamine 6-phosphate <=> N-Acetylneuraminate 9-phosphate. N-Acetylneuraminate 9-phosphate + Orthophosphate <=> N-Acetyl-D-mannosamine 6-phosphate + Phosphoenolpyruvate + H2O (R04435, EC 2.5.1.56, 2.5.1.57). Catalysed by sialic acid synthase: nans (577884).
Step 4: N-Acetylneuraminate 9-phosphate <=> N-Acetylneuraminate. N-Acetylneuraminate 9-phosphate + H2O <=> N-Acetylneuraminate + Orthophosphate (R01805, EC 3.1.3.29). Catalysed by N-acylneuraminate-9-phosphatase: nanp (582852).
Step 5: N-Acetylneuraminate <=> CMP-N-acetylneuraminate. CTP + N-Acetylneuraminate <=> Diphosphate + CMP-N-acetylneuraminate (R01117, EC 2.7.7.43). Catalysed by N-acylneuraminate/3-deoxy-D-glycero-D-galacto-nononate cytidylyltransferase: 115923639, cmas (588508).
Step 6: CMP-N-acetylneuraminate <=> CMP-N-glycoloylneuraminate. CMP-N-acetylneuraminate + 2 Ferrocytochrome b5 + Oxygen + 2 H+ <=> CMP-N-glycoloylneuraminate + 2 Ferricytochrome b5 + H2O (R01115, EC 1.14.18.2). Catalysed by CMP-N-acetylneuraminate monooxygenase: cmah (586677).

Urea cycle (module M00029, complete in this genome)
Step 1: Ammonia <=> Carbamoyl phosphate. 2 ATP + Ammonia + CO2 + H2O <=> 2 ADP + Orthophosphate + Carbamoyl phosphate (R00149, EC 6.3.4.16). Catalysed by carbamoyl-phosphate synthase (ammonia): cps1 (584369).
Step 2: Carbamoyl phosphate + L-Ornithine <=> L-Citrulline. Carbamoyl phosphate + L-Ornithine <=> Orthophosphate + L-Citrulline (R01398, EC 2.1.3.3). Catalysed by ornithine carbamoyltransferase: otc (588878).
Step 3: L-Citrulline + L-Aspartate <=> N-(L-Arginino)succinate. ATP + L-Citrulline + L-Aspartate <=> AMP + Diphosphate + N-(L-Arginino)succinate (R01954, EC 6.3.4.5). Catalysed by argininosuccinate synthase: ass1 (584034).
Step 4: N-(L-Arginino)succinate <=> L-Arginine + Fumarate. N-(L-Arginino)succinate <=> Fumarate + L-Arginine (R01086, EC 4.3.2.1). Catalysed by argininosuccinate lyase: asl (574725).
Step 5: L-Arginine <=> L-Ornithine + Urea. L-Arginine + H2O <=> L-Ornithine + Urea (R00551, EC 3.5.3.1). Catalysed by arginase: 586250.

Guanine ribonucleotide biosynthesis, IMP => GDP,GTP (module M00050, complete in this genome)
Step 1: IMP <=> Xanthosine 5'-phosphate. IMP + NAD+ + H2O <=> Xanthosine 5'-phosphate + NADH + H+ (R01130, EC 1.1.1.205). Catalysed by IMP dehydrogenase: 115919533, 752101.
Step 2: Xanthosine 5'-phosphate <=> GMP. ATP + Xanthosine 5'-phosphate + Ammonia <=> AMP + Diphosphate + GMP (R01230, EC 6.3.5.2). Catalysed by GMP synthase (glutamine-hydrolysing): gmps (578500). Alternatively: ATP + Xanthosine 5'-phosphate + L-Glutamine + H2O <=> AMP + Diphosphate + GMP + L-Glutamate (R01231, EC 6.3.5.2). Catalysed by GMP synthase (glutamine-hydrolysing): gmps.
Step 3: GMP <=> GDP. ATP + GMP <=> ADP + GDP (R00332, EC 2.7.4.8). Catalysed by guanylate kinase: guk1 (586667).
Step 4: GDP <=> GTP. ATP + GDP <=> ADP + GTP (R00330, EC 2.7.4.6). Catalysed by nucleoside-diphosphate kinase: 105438171, nme6, nme7, 594617; adenylate/nucleoside-diphosphate kinase: ak9.

Pyrimidine ribonucleotide biosynthesis, UMP => UDP/UTP,CDP/CTP (module M00052, complete in this genome)
Step 1: UMP <=> UDP. ATP + UMP <=> ADP + UDP (R00158, EC 2.7.4.14). Catalysed by UMP-CMP kinase: cmpk1 (581681); UMP-CMP kinase 2, mitochondrial: 576049.
Step 2: UDP <=> UTP. ATP + UDP <=> ADP + UTP (R00156, EC 2.7.4.6). Catalysed by nucleoside-diphosphate kinase: 105438171, nme6, nme7, 594617; adenylate/nucleoside-diphosphate kinase: ak9.
Step 3: UTP <=> CTP. ATP + UTP + Ammonia <=> ADP + Orthophosphate + CTP (R00571, EC 6.3.4.2). Catalysed by CTP synthase: 575088. Alternatively: ATP + UTP + L-Glutamine + H2O <=> ADP + Orthophosphate + CTP + L-Glutamate (R00573, EC 6.3.4.2). Catalysed by CTP synthase: 575088.
